SRR9206035.asm1 (Gibbons-Lab/2021_microbiome_course_data): Exchange and demand reactions
Organism: an organism or community that the file does not name
197 reactions.

Boundary reactions, cytosol, leaves the system: 2-Octaprenyl-6-hydroxyphenol; 4-Hydroxy-benzyl alcohol.

Boundary reactions, extracellular space, both ways: (S)-Propane-1,2-diol; 1,4-alpha-D-glucan; N 2 methyl 3 5 dinitrophenyl 4 methyl 3 5 dinitroaniline; 2 methylpropanoic acid; D-Glycerate 2-phosphate; N N bis 3 5 dinitrotolyl amine; 3 AMP; 3 CMP; Guanosine 3 phosphate; 3 methylbutanoic acid; 3-Phospho-D-glycerate; 3 UMP; 4-Aminobutanoate; 4-Aminobenzoate; Trans 4 Hydroxy L proline; L-alanine-D-glutamate-meso-2,6-diaminoheptanedioate; L-alanine-L-glutamate; Alpha L Arabinan; 3 Hydroxypentanoic acid; D-Arabitol; Acetaldehyde; N-Acetyl-D-glucosamine; N-Acetyl-L-glutamate; N-Acetyl-D-mannosamine; N-Acetylmuramate; R Acetoin; 2-Oxoglutarate; D-Alanine; L-Alanine; Alginate 5 units of D mannuronate completelly acetylated; Allantoin; N-Acetyl-D-glucosamine(anhydrous)N-Acetylmuramic acid; L-Arabinose; Alpha-L-Arabinan (3 subunits); Arbutin 6-phosphate; Arbutin; L-Arginine; L-Asparagine; L-Aspartate; Benzoate; Calcium; L-Carnosine; Cellobiose; Choline; Citrate; Chloride; CO2; Co2+; Copper; L-Cysteine; Deoxyadenosine; Decanoate (n-C10:0); Deoxycytidine; Deoxyguanosine; Dihydroxyacetone; Diacetyl; Deoxyinosine; Deoxyuridine; Enterochelin; Ethanolamine; D-Fructose 6-phosphate; Formaldehyde; Fe2+; Iron (Fe3+); Fe(III)dicitrate; Ferrypyoverdine P putida KT2440 specific; Fe-enterobactin; Folate; Formate; D-Fructose; Sn-Glycero-3-phosphocholine; Glycerophosphoglycerol; Glycerophosphoserine; D-Glucose 6-phosphate; Beta D-Galactose; D-Galactose; Galactitol; D-Galacturonate; D-Glucosamine 6-phosphate; D-Glucosamine; Glycolaldehyde; D-Glucose; D-Glucuronate; L-Glutamine; L-Glutamate; Beta-1,3/1,4-glucan (Barley, n=4, Glc beta1->3,4 Glc); Beta-1,3/1,4-glucan (Barley, n=6, Glc beta1->3,4 Glc); Glycine; D-Glyceraldehyde; Glycine betaine; Glycerol 3-phosphate; Glycerol; Reduced glutathione; Guanine; Hydrogen peroxide; H2O; Hydrogen sulfide; H+; L-Histidine; Hexanoate (n-C6:0); Isobutanol; L-Isoleucine; Indole; Myo-Inositol; Inosine; Iron bound extracellular staphyloferrin A; Iron bound extracellular staphyloferrin B; Potassium; L-Lactate; Lactose; L-Leucine; Laminaribiose; L-Lysine; L-Lyxose; M-Xylene; L-Malate; Maltose; D-Mannose 6-phosphate; D-Mannose; Mannotriose (beta-1,4); Melibiose; Methanol; D-Methionine; L-Methionine; L Methionine S oxide; Magnesium; Manganese; D-Mannitol; Molybdate; Methanesulfonate; Nitrous oxide; Nicotinate; Nicotinamide; Ammonium; Nitrite; Nitrate; Nitric oxide; O2; Octadecenoate (n-C18:1); Octanoate (n-C8:0); Oxalate; P-methyltoluene; Phenylacetaldehyde; Phenylethyl alcohol; Phenethylamine; Phosphoenolpyruvate; L-Phenylalanine; Protoheme; Phosphate; Propanoyl phosphate.

Boundary reactions, extracellular space, both ways: Phosphonate; L-Proline; L-Prolinylglycine; O-Phospho-L-serine; Pentanoate; Putrescine; Pyoverdine P putida specific; Raffinose; L-Rhamnose; Salmochelin-S4; Salmochelin-S4-Fe-III; D-Sorbitol; D-Serine; L-Serine; Sulfite; Sulfate; Spermidine; Staphyloferrin A; Staphyloferrin B; Sucrose; D-tartrate; Tetrathionate; Thiamin; L-Threonine; L-Threonine O-3-phosphate; Thymine; Thymidine; 2 4 6 Trinitrotoluene; Toluene; Trehalose; L-Tryptophan; Thiosulfate; L-Tyrosine; Undecaprenyl diphosphate; Undecaprenyl phosphate; UDPglucose; Uracil; Urea; L-Valine; Xanthosine; Xylotriose; D-Xylose; Xylan (4 backbone units, 1 glcur side chain); Xylobiose; Zinc.